Cardiolipin Biosynthesis CL(16:0/16:0/18:2(9Z,12Z)/18:3(6Z,9Z,12Z)) (SMP0083418, PW084436)

Organism: Caenorhabditis elegans
Category: Metabolic

Summary:
Cardiolipin (CL) is an important component of the inner mitochondrial membrane where it constitutes about 20% of the total lipid composition. It is essential for the optimal function of numerous enzymes that are involved in mitochondrial energy metabolism (Wikipedia). Cardiolipin biosynthesis occurs mainly in the mitochondria, but there also exists an alternative synthesis route for CDP-diacylglycerol that takes place in the endoplasmic reticulum. This second route may supplement this pathway. All membrane-localized enzymes are coloured dark green in the image. First, dihydroxyacetone phosphate (or glycerone phosphate) from glycolysis is used by the cytosolic enzyme glycerol-3-phosphate dehydrogenase [NAD(+)] to synthesize sn-glycerol 3-phosphate. Second, the mitochondrial outer membrane enzyme glycerol-3-phosphate acyltransferase esterifies an acyl-group to the sn-1 position of sn-glycerol 3-phosphate to form 1-acyl-sn-glycerol 3-phosphate (lysophosphatidic acid or LPA). Third, the enzyme 1-acyl-sn-glycerol-3-phosphate acyltransferase converts LPA into phosphatidic acid (PA or 1,2-diacyl-sn-glycerol 3-phosphate) by esterifying an acyl-group to the sn-2 position of the glycerol backbone. PA is then transferred to the inner mitochondrial membrane to continue cardiolipin synthesis. Fourth, magnesium-dependent phosphatidate cytidylyltransferase catalyzes the conversion of PA into CDP-diacylglycerol. Fifth, CDP-diacylglycerol--glycerol-3-phosphate 3-phosphatidyltransferase synthesizes phosphatidylglycerophosphate (PGP). Sixth, phosphatidylglycerophosphatase and protein-tyrosine phosphatase dephosphorylates PGP to form phosphatidylglycerol (PG). Last, cardiolipin synthase catalyzes the synthesis of cardiolipin by transferring a phosphatidyl group from a second CDP-diacylglycerol to PG.

Steps:
1. NADH + Dihydroxyacetone phosphate + Hydrogen Ion => NAD + Glycerol 3-phosphate; catalysed by Glycerol-3-phosphate dehydrogenase [NAD(+)], cytoplasmic (gpdh-2)
2. Palmityl-CoA + Glycerol 3-phosphate => Coenzyme A + LPA(16:0/0:0); catalysed by Probable glycerol-3-phosphate acyltransferase, mitochondrial (acl-6)
3. Palmityl-CoA + LPA(16:0/0:0) => Coenzyme A + PA(16:0/16:0); catalysed by Putative 1-acyl-sn-glycerol-3-phosphate acyltransferase acl-1 (acl-1)
4. Transport: PA(16:0/16:0) [Mitochondrial Outer Membrane] => PA(16:0/16:0) [Mitochondrial Inner Membrane]
5. Cytidine triphosphate + PA(16:0/16:0) => Pyrophosphate + CDP-DG(16:0/16:0); catalysed by Phosphatidate cytidylyltransferase (cdgs-1); EC 2.7.7.41
6. Glycerol 3-phosphate + CDP-DG(16:0/16:0) => Cytidine monophosphate + PGP(16:0/16:0); catalysed by CDP-diacylglycerol--glycerol-3-phosphate 3-phosphatidyltransferase (pgs-1); EC 2.7.8.5
7. Water + PGP(16:0/16:0) => PG(16:0/16:0) + Phosphate; catalysed by Uncharacterized protein (F13D11.3)
8. CDP-DG(18:2(9Z,12Z)/18:3(6Z,9Z,12Z)) + PG(16:0/16:0) => Cytidine monophosphate + CL(16:0/16:0/18:2(9Z,12Z)/18:3(6Z,9Z,12Z)); catalysed by Probable cardiolipin synthase (CMP-forming) (crls-1)

Linked pathways:
Glycolysis via Dihydroxyacetone phosphate

Proteins:
Probable glycerol-3-phosphate dehydrogenase 2 (gpdh-2, P34517); Probable cardiolipin synthase (CMP-forming) (crls-1, O01916); Uncharacterized protein (F13D11.3, Q19388); CDP-diacylglycerol--glycerol-3-phosphate 3-phosphatidyltransferase (pgs-1, Q9BL79); Phosphatidate cytidylyltransferase (cdgs-1, P53439); Putative 1-acyl-sn-glycerol-3-phosphate acyltransferase acl-1 (acl-1, Q93841); Probable glycerol-3-phosphate acyltransferase, mitochondrial (acl-6, Q22949)

Metabolites:
CDP-DG(16:0/16:0); CDP-DG(18:2(9Z,12Z)/18:3(6Z,9Z,12Z)); CL(16:0/16:0/18:2(9Z,12Z)/18:3(6Z,9Z,12Z)); Coenzyme A; Cytidine monophosphate; Cytidine triphosphate; Dihydroxyacetone phosphate; Glycerol 3-phosphate; Hydrogen Ion; LPA(16:0/0:0); NAD; NADH; PA(16:0/16:0); PG(16:0/16:0); PGP(16:0/16:0); Palmityl-CoA; Phosphate; Pyrophosphate; Water